One subsystem of Path2Models BMID000000140298, a genome-scale metabolic model of Bartonella tribocorum (strain CIP 105476 / IBS 506): 1 reaction and 1 gene.
The model assigns no subsystems; reactions are grouped by the KEGG pathway of their KEGG reaction, so a group may be only a fragment of its pathway. Arrows are two-way because the pipeline did not curate directions.

1. delta2-isopentenyl-diphosphate:tRNA isopentenyltransferase, EC 2.5.1.75, 2.5.1.8
   Dimethylallyl diphosphate + polynucleotide <=> diphosphate(3-) + tRNA containing 6-isopentenyladenosine  (intracellular)
   Genes: Btr_1561

Subsystem: Zeatin biosynthesis